A KEGG organism pathway
Organism: Rhodopseudomonas palustris DX-1 (Prokaryotes > Bacteria > Alphaproteobacteria > Rhodopseudomonas)
Derived from the reference map by orthology, which does not show that the pathway is active here.
Only part of this genome's gene assignments is listed here.

Reaction sequence 1
1. Pantothenate => D-4'-Phosphopantothenate. ATP + Pantothenate <=> ADP + D-4'-Phosphopantothenate (R03018, EC 2.7.1.33). Catalysed by type I pantothenate kinase: Rpdx1_0311.
2. D-4'-Phosphopantothenate => (R)-4'-Phosphopantothenoyl-L-cysteine. CTP + D-4'-Phosphopantothenate + L-Cysteine <=> CMP + Diphosphate + (R)-4'-Phosphopantothenoyl-L-cysteine (R04231, EC 6.3.2.5). Catalysed by phosphopantothenoylcysteine decarboxylase / phosphopantothenate---cysteine ligase: Rpdx1_0083.
3. (R)-4'-Phosphopantothenoyl-L-cysteine => Pantetheine 4'-phosphate. (R)-4'-Phosphopantothenoyl-L-cysteine <=> Pantetheine 4'-phosphate + CO2 (R03269, EC 4.1.1.36). Catalysed by phosphopantothenoylcysteine decarboxylase / phosphopantothenate---cysteine ligase: Rpdx1_0083.
4. Pantetheine 4'-phosphate <=> Dephospho-CoA. ATP + Pantetheine 4'-phosphate <=> Diphosphate + Dephospho-CoA (R03035, EC 2.7.7.3). Catalysed by pantetheine-phosphate adenylyltransferase: Rpdx1_2870.
5. Dephospho-CoA => CoA. ATP + Dephospho-CoA <=> ADP + CoA (R00130, EC 2.7.1.24). Catalysed by dephospho-CoA kinase: Rpdx1_0326.

Reaction sequence 2 (genes listed for only part of it)
1. L-Valine <=> 3-Methyl-2-oxobutanoic acid. L-Valine + 2-Oxoglutarate <=> 3-Methyl-2-oxobutanoic acid + L-Glutamate (R01214, EC 2.6.1.42). Catalysed by branched-chain amino acid aminotransferase: Rpdx1_4587.
2. 3-Methyl-2-oxobutanoic acid => 2-Dehydropantoate. 5,10-Methylenetetrahydrofolate + 3-Methyl-2-oxobutanoic acid + H2O <=> Tetrahydrofolate + 2-Dehydropantoate (R01226, EC 2.1.2.11). Catalysed by 3-methyl-2-oxobutanoate hydroxymethyltransferase: Rpdx1_2326.
3. 2-Dehydropantoate <=> (R)-Pantoate. (R)-Pantoate + NADP+ <=> 2-Dehydropantoate + NADPH + H+ (R02472, EC 1.1.1.169). Catalysed by 2-dehydropantoate 2-reductase: Rpdx1_3559, Rpdx1_4744.
4. New starting compound: L-Aspartate => beta-Alanine. Reaction R00489.
5. (R)-Pantoate + beta-Alanine => Pantothenate. ATP + (R)-Pantoate + beta-Alanine <=> AMP + Diphosphate + Pantothenate (R02473, EC 6.3.2.1). Catalysed by pantoate--beta-alanine ligase: Rpdx1_2270.

Further reactions
3-Aminopropanal => beta-Alanine. 3-Aminopropanal + NAD+ + H2O <=> beta-Alanine + NADH + H+ (R00904, EC 1.2.1.3). Catalysed by aldehyde dehydrogenase (NAD+): Rpdx1_3373.
Pantetheine 4'-phosphate <=> Dephospho-CoA. Dephospho-CoA + H2O <=> Pantetheine 4'-phosphate + AMP (R03036, EC 3.6.1.9). Catalysed by nucleoside triphosphate diphosphatase: Rpdx1_2693.
CoA + Apo-[acyl-carrier protein] => Acyl-carrier protein + Adenosine 3',5'-bisphosphate. CoA + Apo-[acyl-carrier protein] <=> Adenosine 3',5'-bisphosphate + Acyl-carrier protein (R01625, EC 2.7.8.7). Catalysed by holo-[acyl-carrier protein] synthase: Rpdx1_2812.
Pyruvate => (S)-2-Acetolactate. (S)-2-Acetolactate + CO2 <=> 2 Pyruvate (R00226, EC 2.2.1.6). Catalysed by acetolactate synthase I/II/III large subunit: Rpdx1_1433, Rpdx1_1581, Rpdx1_2443, Rpdx1_3482, Rpdx1_3508, Rpdx1_3904; acetolactate synthase I/III small subunit: Rpdx1_3481.
(S)-2-Acetolactate => (R)-2,3-Dihydroxy-3-methylbutanoate. (R)-2,3-Dihydroxy-3-methylbutanoate + NADP+ <=> (S)-2-Acetolactate + NADPH + H+ (R04439, EC 1.1.1.86). Catalysed by ketol-acid reductoisomerase: Rpdx1_3477.
(R)-2,3-Dihydroxy-3-methylbutanoate => 3-Methyl-2-oxobutanoic acid. (R)-2,3-Dihydroxy-3-methylbutanoate <=> 3-Methyl-2-oxobutanoic acid + H2O (R04441, EC 4.2.1.9). Catalysed by dihydroxy-acid dehydratase: Rpdx1_4059.
3-Ureidopropionate => beta-Alanine. 3-Ureidopropionate + H2O <=> beta-Alanine + CO2 + Ammonia (R00905, EC 3.5.1.6). Catalysed by beta-ureidopropionase / N-carbamoyl-L-amino-acid hydrolase: Rpdx1_3786.
Pantetheine => Pantetheine 4'-phosphate. ATP + Pantetheine <=> ADP + Pantetheine 4'-phosphate (R02971, EC 2.7.1.33). Catalysed by type I pantothenate kinase: Rpdx1_0311.
N-((R)-Pantothenoyl)-L-cysteine => (R)-4'-Phosphopantothenoyl-L-cysteine. ATP + N-((R)-Pantothenoyl)-L-cysteine <=> ADP + (R)-4'-Phosphopantothenoyl-L-cysteine (R04391, EC 2.7.1.33). Catalysed by type I pantothenate kinase: Rpdx1_0311.

The pathway described above: Pantothenate and CoA biosynthesis - Rhodopseudomonas palustris DX-1
KEGG pathway rpx00770
Class: Metabolism > Metabolism of cofactors and vitamins

Modules complete in this genome
Valine/isoleucine biosynthesis, pyruvate => valine / 2-oxobutanoate => isoleucine (M00019)
Coenzyme A biosynthesis, pantothenate => CoA (M00120)
